Redox Metabolism in an organism or community that the file does not name
Subsystem of SRR9222439.asm1 (Gibbons-Lab/2021_microbiome_course_data), a genome-scale metabolic model of an organism or community that the file does not name. It holds 4 reactions and 4 genes.
The model file names no subsystems; reactions are grouped by the subsystem or pathway that their identifiers have in BiGG, VMH, KEGG or MetaCyc, so a group may be only a fragment of its pathway.

1. Aldehyde dehydrogenase  formaldehyde  NAD, EC 1.2.1.46
   Formaldehyde + H2O + NAD+ → Formate + 2 H+ + NADH  (cytosol)
   Genes: k141_17_30

2. Nitronate Monooxygenase
   Ethanolamine + Reduced FMN + O2 → Acetaldehyde + FMN C17H19N4O9P + Nitrite + 6 H+  (cytosol)
   Genes: k141_76_210

3. CMCBTFL
   Carboxymycobactin T (R=8 carbon, final carbon is carboxyl group) [cytosol] + Iron (Fe3+) [extracellular space] → Iron(III) chelated carboxymycobactin T (R=8 carbon, final carbon is carboxyl group) [cytosol]
   Genes: k141_20_62 and k141_81_78

4. CMCBTFU
   Iron(III) chelated carboxymycobactin T (R=8 carbon, final carbon is carboxyl group) → Carboxymycobactin T (R=8 carbon, final carbon is carboxyl group) + Iron (Fe3+) + H+  (cytosol)
   Genes: k141_20_62 and k141_81_78

Genes: k141_17_30, k141_20_62, k141_81_78, k141_76_210